One subsystem of CS_bin_14_pep (JianfengLiu1/Biohydrogen_GEMs_iMeta), a genome-scale metabolic model of an organism or community that the file does not name: 3 reactions and 1 gene.
The model file names no subsystems; reactions are grouped by the subsystem or pathway that their identifiers have in BiGG, VMH, KEGG or MetaCyc, so a group may be only a fragment of its pathway.

1. 5-hydroxybenzimidazole synthase
   5-amino-1-(5-phospho-D-ribosyl)imidazole -> 5-hydroxybenzimidazole + Formate + Ammonium + Phosphate  (cytosol)

2. 5-hydroxybenzimidazole methyltransferase
   5-hydroxybenzimidazole + 2 S-Adenosyl-L-methionine + NADPH -> 2 S-Adenosyl-L-homocysteine + 5,6-Dimethylbenzimidazole + H2O + H+ + NADP+  (cytosol)

3. Phosphopantothenate-cysteine ligase, EC 6.3.2.5
   D-4'-Phosphopantothenate + CTP + L-Cysteine -> N-((R)-4-Phosphopantothenoyl)-L-cysteine + CDP + H+ + Phosphate  (cytosol)
   Genes: CS_bin_14_GM001519

Subsystem: Vitamins and Cofactor Biosynthesis